Transport [c, gm] in Saccharomyces cerevisiae S288C
Subsystem of The Consensus Genome-Scale Metabolic Model of Yeast (cumbof/muODE), a genome-scale metabolic model of Saccharomyces cerevisiae S288C. It holds 6 reactions.

reaction | equation | compartment | EC | gene rule | PMID
r_3662: H2O transport, cytoplasm-Golgi membrane | H2O [cytoplasm] <=> H2O [Golgi membrane] | several | - | - | -
r_3663: phosphate transport, cytoplasm-Golgi membrane | phosphate [cytoplasm] <=> phosphate [Golgi membrane] | several | - | - | -
r_3664: H+ transport, cytoplasm-Golgi membrane | H+ [cytoplasm] <=> H+ [Golgi membrane] | several | - | - | -
r_3665: carbon dioxide transport, cytoplasm-Golgi membrane | CO2 [cytoplasm] <=> CO2 [Golgi membrane] | several | - | - | -
r_3666: ATP transport, cytoplasm-Golgi membrane | ATP [cytoplasm] <=> ATP [Golgi membrane] | several | - | - | -
r_3667: ADP transport, cytoplasm-Golgi membrane | ADP [cytoplasm] <=> ADP [Golgi membrane] | several | - | - | -